# Cardiolipin Biosynthesis CL(18:2(9Z,12Z)/18:2(9Z,12Z)/18:1(9Z)/18:1(11Z)) (SMP0029398, PW030275)

Organism: Homo sapiens
Category: Metabolite Pathway / Metabolic

## Description
Cardiolipin (CL) is an important component of the inner mitochondrial membrane where it constitutes about 20% of the total lipid composition. It is essential for the optimal function of numerous enzymes that are involved in mitochondrial energy metabolism. (Wikipedia) Cardiolipin biosynthesis occurs mainly in the mitochondria, but there also exists an alternative synthesis route for CDP-diacylglycerol that takes place in the endoplasmic reticulum. This second route may supplement this pathway. All membrane-localized enzymes are coloured dark green in the image. First, dihydroxyacetone phosphate (or glycerone phosphate) from glycolysis is used by the cytosolic enzyme glycerol-3-phosphate dehydrogenase [NAD(+)] to synthesize sn-glycerol 3-phosphate. Second, the mitochondrial outer membrane enzyme glycerol-3-phosphate acyltransferase esterifies an acyl-group to the sn-1 position of sn-glycerol 3-phosphate to form 1-acyl-sn-glycerol 3-phosphate (lysophosphatidic acid or LPA). Third, the enzyme 1-acyl-sn-glycerol-3-phosphate acyltransferase converts LPA into phosphatidic acid (PA or 1,2-diacyl-sn-glycerol 3-phosphate) by esterifying an acyl-group to the sn-2 position of the glycerol backbone. PA is then transferred to the inner mitochondrial membrane to continue cardiolipin synthesis. Fourth, magnesium-dependent phosphatidate cytidylyltransferase catalyzes the conversion of PA into CDP-diacylglycerol. Fifth, CDP-diacylglycerol--glycerol-3-phosphate 3-phosphatidyltransferase synthesizes phosphatidylglycerophosphate (PGP). Sixth, phosphatidylglycerophosphatase and protein-tyrosine phosphatase dephosphorylates PGP to form phosphatidylglycerol (PG). Last, cardiolipin synthase catalyzes the synthesis of cardiolipin by transferring a phosphatidyl group from a second CDP-diacylglycerol to PG. It requires a divalent metal cation cofactor.

## Proteins
Phosphatidate cytidylyltransferase 2 (CDS2, O95674); Cardiolipin synthase (CRLS1, Q9UJA2); CDP-diacylglycerol--glycerol-3-phosphate 3-phosphatidyltransferase, mitochondrial (PGS1, Q32NB8); Glycerol-3-phosphate acyltransferase 1, mitochondrial (GPAM, Q9HCL2); Glycerol-3-phosphate dehydrogenase [NAD(+)], cytoplasmic (GPD1, P21695); Phosphatidylglycerophosphatase and protein-tyrosine phosphatase 1 (PTPMT1, Q8WUK0); 1-acyl-sn-glycerol-3-phosphate acyltransferase epsilon (AGPAT5, Q9NUQ2)

## Metabolites
CDP-DG(18:1(9Z)/18:1(11Z)); CDP-DG(18:2(9Z,12Z)/18:2(9Z,12Z)); CL(18:2(9Z,12Z)/18:2(9Z,12Z)/18:1(9Z)/18:1(11Z)); Coenzyme A; Cytidine monophosphate; Cytidine triphosphate; Dihydroxyacetone phosphate; Glycerol 3-phosphate; Hydrogen Ion; LPA(18:2(9Z,12Z)/0:0); Linoleoyl-CoA; NAD; NADH; PA(18:2(9Z,12Z)/18:2(9Z,12Z)); PG(18:2(9Z,12Z)/18:2(9Z,12Z)); PGP(18:2(9Z,12Z)/18:2(9Z,12Z)); Phosphate; Pyrophosphate; Water

## Steps
1. NADH + Dihydroxyacetone phosphate + Hydrogen Ion => NAD + Glycerol 3-phosphate; catalyst: Glycerol-3-phosphate dehydrogenase [NAD(+)], cytoplasmic (GPD1)
2. Linoleoyl-CoA + Glycerol 3-phosphate => Coenzyme A + LPA(18:2(9Z,12Z)/0:0); catalyst: Glycerol-3-phosphate acyltransferase 1, mitochondrial (GPAM)
3. Linoleoyl-CoA + LPA(18:2(9Z,12Z)/0:0) => Coenzyme A + PA(18:2(9Z,12Z)/18:2(9Z,12Z)); catalyst: 1-acyl-sn-glycerol-3-phosphate acyltransferase epsilon (AGPAT5)
4. Cytidine triphosphate + PA(18:2(9Z,12Z)/18:2(9Z,12Z)) => CDP-DG(18:2(9Z,12Z)/18:2(9Z,12Z)) + Pyrophosphate; catalyst: Phosphatidate cytidylyltransferase 2 (CDS2); EC 2.7.7.41
5. CDP-DG(18:2(9Z,12Z)/18:2(9Z,12Z)) + Glycerol 3-phosphate => Cytidine monophosphate + PGP(18:2(9Z,12Z)/18:2(9Z,12Z)); catalyst: CDP-diacylglycerol--glycerol-3-phosphate 3-phosphatidyltransferase, mitochondrial (PGS1); EC 2.7.8.5
6. Water + PGP(18:2(9Z,12Z)/18:2(9Z,12Z)) => Phosphate + PG(18:2(9Z,12Z)/18:2(9Z,12Z)); catalyst: Phosphatidylglycerophosphatase and protein-tyrosine phosphatase 1 (PTPMT1)
7. CDP-DG(18:1(9Z)/18:1(11Z)) + PG(18:2(9Z,12Z)/18:2(9Z,12Z)) => Cytidine monophosphate + CL(18:2(9Z,12Z)/18:2(9Z,12Z)/18:1(9Z)/18:1(11Z)); catalyst: Cardiolipin synthase (CRLS1)

## Linked pathways
Glycolysis via Dihydroxyacetone phosphate

## References
PMID 16678169, PMID 21173190, PMID 22409430, PMID 18238778, PMID 16460752, PMID 24549054, PMID 7772607, PMID 14702039, PMID 17974005